# Cardiolipin Biosynthesis CL(22:5(7Z,10Z,13Z,16Z,19Z)/18:1(9Z)/20:4(5Z,8Z,11Z,14Z)/20:2(11Z,14Z)) (SMP0241542)

Organism: Homo sapiens
Category: Metabolite Pathway / Metabolic

## Description
Cardiolipin (CL) is an important component of the inner mitochondrial membrane where it constitutes about 20% of the total lipid composition. It is essential for the optimal function of numerous enzymes that are involved in mitochondrial energy metabolism (Wikipedia). Cardiolipin biosynthesis occurs mainly in the mitochondria, but there also exists an alternative synthesis route for CDP-diacylglycerol that takes place in the endoplasmic reticulum. This second route may supplement this pathway. All membrane-localized enzymes are coloured dark green in the image. First, dihydroxyacetone phosphate (or glycerone phosphate) from glycolysis is used by the cytosolic enzyme glycerol-3-phosphate dehydrogenase [NAD(+)] to synthesize sn-glycerol 3-phosphate. Second, the mitochondrial outer membrane enzyme glycerol-3-phosphate acyltransferase esterifies an acyl-group to the sn-1 position of sn-glycerol 3-phosphate to form 1-acyl-sn-glycerol 3-phosphate (lysophosphatidic acid or LPA). Third, the enzyme 1-acyl-sn-glycerol-3-phosphate acyltransferase converts LPA into phosphatidic acid (PA or 1,2-diacyl-sn-glycerol 3-phosphate) by esterifying an acyl-group to the sn-2 position of the glycerol backbone. PA is then transferred to the inner mitochondrial membrane to continue cardiolipin synthesis. Fourth, magnesium-dependent phosphatidate cytidylyltransferase catalyzes the conversion of PA into CDP-diacylglycerol. Fifth, CDP-diacylglycerol--glycerol-3-phosphate 3-phosphatidyltransferase synthesizes phosphatidylglycerophosphate (PGP). Sixth, phosphatidylglycerophosphatase and protein-tyrosine phosphatase dephosphorylates PGP to form phosphatidylglycerol (PG). Last, cardiolipin synthase catalyzes the synthesis of cardiolipin by transferring a phosphatidyl group from a second CDP-diacylglycerol to PG. It requires a divalent metal cation cofactor.

## Reactions among these elements
1. Dihydroxyacetone phosphate + NADH => Glycerol 3-phosphate + NAD; enzyme: Glycerol-3-phosphate dehydrogenase [NAD(+)], cytoplasmic (GPD1)
2. Clupanodonoyl-CoA + Glycerol 3-phosphate => Coenzyme A + LysoPA(22:5(7Z,10Z,13Z,16Z,19Z)/0:0); enzyme: Glycerol-3-phosphate acyltransferase (GPAM)
3. LysoPA(22:5(7Z,10Z,13Z,16Z,19Z)/0:0) + Oleoyl-CoA => PA(22:5(7Z,10Z,13Z,16Z,19Z)/18:1(9Z)) + Coenzyme A; enzyme: 1-Acyl-sn-glycerol-3-phosphate acyltransferase epsilon (AGPAT5)
4. Cytidine triphosphate + PA(22:5(7Z,10Z,13Z,16Z,19Z)/18:1(9Z)) => Pyrophosphate + CDP-DG(22:5(7Z,10Z,13Z,16Z,19Z)/18:1(9Z)); enzyme: Phosphatidate cytidylyltransferase 2 (CDS2)
5. CDP-DG(22:5(7Z,10Z,13Z,16Z,19Z)/18:1(9Z)) + Glycerol 3-phosphate => PGP(22:5(7Z,10Z,13Z,16Z,19Z)/18:1(9Z)) + Cytidine monophosphate; enzyme: CDP-diacylglycerol--glycerol-3-phosphate 3-phosphatidyltransferase, mitochondrial (PGS1)

## Proteins
Glycerol-3-phosphate dehydrogenase [NAD(+)], cytoplasmic (GPD1, P21695); 1-Acyl-sn-glycerol-3-phosphate acyltransferase epsilon (AGPAT5, Q9NUQ2); Phosphatidate cytidylyltransferase 2 (CDS2, O95674); CDP-diacylglycerol--glycerol-3-phosphate 3-phosphatidyltransferase, mitochondrial (PGS1, Q32NB8); Phosphatidylglycerophosphatase and protein-tyrosine phosphatase 1 (PTPMT1, Q8WUK0); Cardiolipin synthase (CRLS1, Q9UJA2); Glycerol-3-phosphate acyltransferase

## Genes in the diagram
GPAM

## Metabolites
CDP-DG(20:4(5Z,8Z,11Z,14Z)/20:2(11Z,14Z)); CDP-DG(22:5(7Z,10Z,13Z,16Z,19Z)/18:1(9Z)); Clupanodonoyl-CoA; Coenzyme A; Cytidine monophosphate; Cytidine triphosphate; Dihydroxyacetone phosphate; Glycerol 3-phosphate; Hydrogen Ion; LysoPA(22:5(7Z,10Z,13Z,16Z,19Z)/0:0); NAD; NADH; Oleoyl-CoA; PA(22:5(7Z,10Z,13Z,16Z,19Z)/18:1(9Z)); PG(16:0/16:0); PGP(22:5(7Z,10Z,13Z,16Z,19Z)/18:1(9Z)); Phosphate; Pyrophosphate; Water

## References
PMID 16678169, PMID 21173190, PMID 22409430, PMID 18238778, PMID 24549054, PMID 7772607, PMID 14702039, PMID 17974005